One subsystem of Eubacterium_ramulus_ATCC_29099_SEED_model (Waschina/gapseqEval), a genome-scale metabolic model of Eubacterium ramulus ATCC 29099: 15 reactions and 19 genes.
The model file names no subsystems; reactions are grouped by the subsystem or pathway that their identifiers have in BiGG, VMH, KEGG or MetaCyc, so a group may be only a fragment of its pathway.

1. ATP:L-aspartate 4-phosphotransferase, EC 2.7.2.4
   ATP + L-Aspartate <=> ADP + 4-Phospho-L-aspartate  (cytosol_0)
   Genes: fig|1256908.6.peg.3368

2. L-Aspartate-4-semialdehyde:NADP+ oxidoreductase (phosphorylating), EC 1.2.1.11
   NADPH + H+ + 4-Phospho-L-aspartate => NADP + Phosphate + L-Aspartate4-semialdehyde  (cytosol_0)
   Genes: fig|1256908.6.peg.2491 or fig|1256908.6.peg.2491

3. L-Homoserine:NAD+ oxidoreductase, EC 1.1.1.3
   NAD + L-Homoserine <=> NADH + H+ + L-Aspartate4-semialdehyde  (cytosol_0)
   Genes: fig|1256908.6.peg.3366 or fig|1256908.6.peg.3366

4. L-Homoserine:NADP+ oxidoreductase, EC 1.1.1.3
   NADP + L-Homoserine <=> NADPH + H+ + L-Aspartate4-semialdehyde  (cytosol_0)
   Genes: fig|1256908.6.peg.3366 or fig|1256908.6.peg.3366

5. ATP:(R)-glycerate 3-phosphotransferase, EC 2.7.1.31
   ATP + Glycerate <=> ADP + H+ + 3-Phosphoglycerate  (cytosol_0)
   Genes: fig|1256908.6.peg.3135

6. 3-Phospho-D-glycerate:NAD+ 2-oxidoreductase, EC 1.1.1.95
   NAD + 3-Phosphoglycerate <=> NADH + H+ + 3-Phosphonooxypyruvate  (cytosol_0)
   Genes: fig|1256908.6.peg.2821 or fig|1256908.6.peg.1181 or fig|1256908.6.peg.2053

7. 3-Phosphoserine:2-oxoglutarate aminotransferase, EC 2.6.1.52
   2-Oxoglutarate + phosphoserine <=> L-Glutamate + 3-Phosphonooxypyruvate  (cytosol_0)
   Genes: fig|1256908.6.peg.2820

8. O phospho L homoserine phosphate lyase adding waterL threonine forming, EC 4.2.3.1, 4.2.99.2
   H2O + O-Phospho-L-homoserine => Phosphate + L-Threonine  (cytosol_0)
   Genes: fig|1256908.6.peg.1600

9. L threonine ammonia lyase 2 oxobutanoate forming, EC 4.3.1.19
   L-Threonine => NH3 + 2-Oxobutyrate  (cytosol_0)
   Genes: fig|1256908.6.peg.2397

10. L threonine acetaldehyde lyase glycine forming, EC 4.1.2.5
   L-Threonine <=> Glycine + Acetaldehyde  (cytosol_0)
   Genes: fig|1256908.6.peg.3485

11. 5,10-Methylenetetrahydrofolate:glycine hydroxymethyltransferase, EC 2.1.2.1
   H2O + Glycine + 5-10-Methylenetetrahydrofolate <=> L-Serine + Tetrahydrofolate  (cytosol_0)
   Genes: fig|1256908.6.peg.993

12. L-serine ammonia-lyase, EC 4.2.1.13, 4.3.1.17, 4.3.1.19
   L-Serine => NH3 + Pyruvate  (cytosol_0)
   Genes: fig|1256908.6.peg.2025 and fig|1256908.6.peg.2026

13. L serine hydro lyase adding 1 C indol 3 ylglycerol 3 phosphate L tryptophan and glyceraldehyde 3 phosphate forming, EC 4.2.1.20
   L-Serine + Indoleglycerol phosphate => H2O + L-Tryptophan + Glyceraldehyde3-phosphate  (cytosol_0)
   Genes: (fig|1256908.6.peg.2788 and fig|1256908.6.peg.2789) or fig|1256908.6.peg.796

14. S aminomethyldihydrolipoylprotein 6S tetrahydrofolate aminomethyltransferase ammonia forming, EC 2.1.2.10
   Tetrahydrofolate + S-Aminomethyldihydrolipoylprotein => NH3 + 5-10-Methylenetetrahydrofolate + Dihydrolipolprotein  (cytosol_0)
   Genes: fig|1256908.6.peg.2229

15. L-Arginine:glycine amidinotransferase, EC 2.1.4.1
   Glycine + L-Arginine <=> Ornithine + Glycocyamine  (cytosol_0)
   Genes: fig|1256908.6.peg.2770

Genes: fig|1256908.6.peg.2025, fig|1256908.6.peg.2026, fig|1256908.6.peg.3368, fig|1256908.6.peg.3135, fig|1256908.6.peg.993, fig|1256908.6.peg.3366, fig|1256908.6.peg.2491, fig|1256908.6.peg.2397, fig|1256908.6.peg.2770, fig|1256908.6.peg.1600, fig|1256908.6.peg.2821, fig|1256908.6.peg.1181, fig|1256908.6.peg.2053, fig|1256908.6.peg.2229, fig|1256908.6.peg.3485, fig|1256908.6.peg.2788, fig|1256908.6.peg.2789, fig|1256908.6.peg.796, fig|1256908.6.peg.2820

Subsystem: Glycine, serine and threonine metabolism